Pathway: Metabolic pathways - Candidatus Wolbachia massiliensis (part 2 of 2)
KEGG pathway wms01100
Organism: Candidatus Wolbachia massiliensis (Prokaryotes > Bacteria > Alphaproteobacteria > Wolbachia)
Genes are placed on KEGG's reference pathway by orthology. The organism may not use every step.
Only part of this genome's gene assignments is listed here.

## Further reactions
3-Phospho-D-glyceroyl phosphate <=> D-Glyceraldehyde 3-phosphate. D-Glyceraldehyde 3-phosphate + Orthophosphate + NAD+ <=> 3-Phospho-D-glyceroyl phosphate + NADH + H+ (R01061, EC 1.2.1.12). Catalysed by glyceraldehyde 3-phosphate dehydrogenase (phosphorylating): gap (ID128_05470).
D-Fructose 1,6-bisphosphate <=> D-Fructose 6-phosphate. D-Fructose 1,6-bisphosphate + H2O <=> D-Fructose 6-phosphate + Orthophosphate (R00762, EC 3.1.3.11). Catalysed by fructose-1,6-bisphosphatase II: glpX (ID128_04735).
6-(Hydroxymethyl)-7,8-dihydropterin <=> 6-Hydroxymethyl-7,8-dihydropterin diphosphate. ATP + 6-(Hydroxymethyl)-7,8-dihydropterin <=> AMP + 6-Hydroxymethyl-7,8-dihydropterin diphosphate (R03503, EC 2.7.6.3). Catalysed by 2-amino-4-hydroxy-6-hydroxymethyldihydropteridine diphosphokinase / dihydropteroate synthase: folP (ID128_05680).
6-(Hydroxymethyl)-7,8-dihydropterin <=> Dihydropteroate. 6-(Hydroxymethyl)-7,8-dihydropterin + 4-Aminobenzoate <=> Dihydropteroate + H2O (R03066, EC 2.5.1.15). Catalysed by 2-amino-4-hydroxy-6-hydroxymethyldihydropteridine diphosphokinase / dihydropteroate synthase: folP.
6-Hydroxymethyl-7,8-dihydropterin diphosphate <=> Dihydropteroate. 6-Hydroxymethyl-7,8-dihydropterin diphosphate + 4-Aminobenzoate <=> Diphosphate + Dihydropteroate (R03067, EC 2.5.1.15). Catalysed by 2-amino-4-hydroxy-6-hydroxymethyldihydropteridine diphosphokinase / dihydropteroate synthase: folP.
Dihydropteroate <=> Dihydrofolate. ATP + Dihydropteroate + L-Glutamate <=> ADP + Orthophosphate + Dihydrofolate (R02237, EC 6.3.2.12, 6.3.2.17). Catalysed by dihydrofolate synthase / folylpolyglutamate synthase: ID128_02650.
5-Phosphoribosylamine <=> 5'-Phosphoribosylglycinamide. ATP + 5-Phosphoribosylamine + Glycine <=> ADP + Orthophosphate + 5'-Phosphoribosylglycinamide (R04144, EC 6.3.4.13). Catalysed by phosphoribosylamine---glycine ligase: purD (ID128_03575).
5-Carboxyamino-1-(5-phospho-D-ribosyl)imidazole <=> 1-(5-Phospho-D-ribosyl)-5-amino-4-imidazolecarboxylate (R07405, EC 5.4.99.18). Catalysed by 5-(carboxyamino)imidazole ribonucleotide mutase: purE (ID128_03565).
1-(5'-Phosphoribosyl)-5-amino-4-imidazolecarboxamide <=> 1-(5'-Phosphoribosyl)-5-formamido-4-imidazolecarboxamide. 10-Formyltetrahydrofolate + 1-(5'-Phosphoribosyl)-5-amino-4-imidazolecarboxamide <=> Tetrahydrofolate + 1-(5'-Phosphoribosyl)-5-formamido-4-imidazolecarboxamide (R04560, EC 2.1.2.3). Catalysed by phosphoribosylaminoimidazolecarboxamide formyltransferase / IMP cyclohydrolase: purH (ID128_00655).
1-(5'-Phosphoribosyl)-5-formamido-4-imidazolecarboxamide <=> IMP. IMP + H2O <=> 1-(5'-Phosphoribosyl)-5-formamido-4-imidazolecarboxamide (R01127, EC 3.5.4.10). Catalysed by phosphoribosylaminoimidazolecarboxamide formyltransferase / IMP cyclohydrolase: purH.
3-Phospho-D-glycerate <=> 2-Phospho-D-glycerate. 2-Phospho-D-glycerate <=> 3-Phospho-D-glycerate (R01518, EC 5.4.2.12). Catalysed by 2,3-bisphosphoglycerate-independent phosphoglycerate mutase: ID128_03945.
2-Phospho-D-glycerate <=> Phosphoenolpyruvate. 2-Phospho-D-glycerate <=> Phosphoenolpyruvate + H2O (R00658, EC 4.2.1.11). Catalysed by enolase 1/2/3: eno (ID128_01895).
Protoporphyrinogen IX <=> Protoporphyrin. Protoporphyrinogen IX + 3 Acceptor <=> Protoporphyrin + 3 Reduced acceptor (R12605, EC 1.3.99.-). Catalysed by protoporphyrinogen IX oxidase: hemJ (ID128_05410).
Glycine <=> Ammonia. Glycine + Tetrahydrofolate + NAD+ <=> 5,10-Methylenetetrahydrofolate + Ammonia + CO2 + NADH + H+ (R01221, EC 1.4.1.27). Catalysed by dihydrolipoyl dehydrogenase: lpdA.
2,5-Diamino-6-(5-phospho-D-ribosylamino)pyrimidin-4(3H)-one <=> 5-Amino-6-(5'-phosphoribosylamino)uracil. 2,5-Diamino-6-(5-phospho-D-ribosylamino)pyrimidin-4(3H)-one + H2O <=> 5-Amino-6-(5'-phosphoribosylamino)uracil + Ammonia (R03459, EC 3.5.4.26). Catalysed by diaminohydroxyphosphoribosylaminopyrimidine deaminase / 5-amino-6-(5-phosphoribosylamino)uracil reductase: ribD (ID128_03450).
5-Amino-6-(5'-phosphoribosylamino)uracil <=> 5-Amino-6-(5'-phospho-D-ribitylamino)uracil. 5-Amino-6-(5'-phospho-D-ribitylamino)uracil + NADP+ <=> 5-Amino-6-(5'-phosphoribosylamino)uracil + NADPH + H+ (R03458, EC 1.1.1.193). Catalysed by diaminohydroxyphosphoribosylaminopyrimidine deaminase / 5-amino-6-(5-phosphoribosylamino)uracil reductase: ribD.
D-Ribulose 5-phosphate <=> L-3,4-Dihydroxybutan-2-one 4-phosphate. D-Ribulose 5-phosphate <=> L-3,4-Dihydroxybutan-2-one 4-phosphate + Formate (R07281, EC 4.1.99.12). Catalysed by 3,4-dihydroxy 2-butanone 4-phosphate synthase: ribB (ID128_04290).
Demethylmenaquinol <=> Menaquinol. Demethylmenaquinol + S-Adenosyl-L-methionine <=> Menaquinol + S-Adenosyl-L-homocysteine (R09736, EC 2.1.1.163). Catalysed by demethylmenaquinone methyltransferase / 2-methoxy-6-polyprenyl-1,4-benzoquinol methylase: ubiE (ID128_05235).
2-Polyprenyl-6-hydroxyphenol <=> 2-Polyprenyl-6-methoxyphenol. 2-Polyprenyl-6-hydroxyphenol + S-Adenosyl-L-methionine <=> 2-Polyprenyl-6-methoxyphenol + S-Adenosyl-L-homocysteine (R08769, EC 2.1.1.222). Catalysed by 2-polyprenyl-6-hydroxyphenyl methylase / 3-demethylubiquinone-9 3-methyltransferase: ubiG (ID128_02840).
2-Polyprenyl-6-methoxyphenol <=> 2-Methoxy-6-all-trans-polyprenyl-1,4-benzoquinol. 2-Polyprenyl-6-methoxyphenol + Oxygen <=> 2-Methoxy-6-all-trans-polyprenyl-1,4-benzoquinol + H2O (R12658, EC 1.14.13.-). Catalysed by 2-octaprenyl-6-methoxyphenol hydroxylase: ubiH (ID128_05255).
2-Methoxy-6-all-trans-polyprenyl-1,4-benzoquinol <=> 5-Methoxy-2-methyl-3-(all-trans-polyprenyl)benzene-1,4-diol. S-Adenosyl-L-methionine + 2-Methoxy-6-all-trans-polyprenyl-1,4-benzoquinol <=> S-Adenosyl-L-homocysteine + 5-Methoxy-2-methyl-3-(all-trans-polyprenyl)benzene-1,4-diol (R09737, EC 2.1.1.201). Catalysed by demethylmenaquinone methyltransferase / 2-methoxy-6-polyprenyl-1,4-benzoquinol methylase: ubiE.
3-Demethylubiquinol <=> Ubiquinol. S-Adenosyl-L-methionine + 3-Demethylubiquinol <=> S-Adenosyl-L-homocysteine + Ubiquinol (R12657, EC 2.1.1.64). Catalysed by 2-polyprenyl-6-hydroxyphenyl methylase / 3-demethylubiquinone-9 3-methyltransferase: ubiG.
LL-2,6-Diaminoheptanedioate <=> meso-2,6-Diaminoheptanedioate (R02735, EC 5.1.1.7). Catalysed by diaminopimelate epimerase: dapF (ID128_00865).
2,3,4,5-Tetrahydrodipicolinate <=> N-Succinyl-2-L-amino-6-oxoheptanedioate. Succinyl-CoA + 2,3,4,5-Tetrahydrodipicolinate + H2O <=> CoA + N-Succinyl-2-L-amino-6-oxoheptanedioate (R04365, EC 2.3.1.117). Catalysed by 2,3,4,5-tetrahydropyridine-2,6-dicarboxylate N-succinyltransferase: dapD (ID128_00680).
N-Succinyl-LL-2,6-diaminoheptanedioate <=> LL-2,6-Diaminoheptanedioate. N-Succinyl-LL-2,6-diaminoheptanedioate + H2O <=> Succinate + LL-2,6-Diaminoheptanedioate (R02734, EC 3.5.1.18). Catalysed by succinyl-diaminopimelate desuccinylase: dapE (ID128_03630).
(Z)-But-2-ene-1,2,3-tricarboxylate <=> (2S,3R)-3-Hydroxybutane-1,2,3-tricarboxylate. (2S,3R)-3-Hydroxybutane-1,2,3-tricarboxylate <=> (Z)-But-2-ene-1,2,3-tricarboxylate + H2O (R04425, EC 4.2.1.99). Catalysed by aconitate hydratase A / 2-methylisocitrate dehydratase: acnA.
N-Acetyl-L-glutamate <=> N-Acetyl-L-glutamate 5-phosphate. ATP + N-Acetyl-L-glutamate <=> ADP + N-Acetyl-L-glutamate 5-phosphate (R02649, EC 2.7.2.8). Catalysed by acetylglutamate kinase: argB (ID128_05890).
Anthraniloyl-CoA <=> 2-Methylquinolin-4-ol. Anthraniloyl-CoA + 2 Malonyl-CoA <=> 2-Methylquinolin-4-ol + 3 CO2 + 3 CoA (R12049, EC 2.3.1.-). Catalysed by acyl carrier protein: acpP (ID128_05750).
Pantetheine 4'-phosphate <=> Dephospho-CoA. ATP + Pantetheine 4'-phosphate <=> Diphosphate + Dephospho-CoA (R03035, EC 2.7.7.3). Catalysed by pantetheine-phosphate adenylyltransferase: coaD (ID128_05105).
Pyridoxine phosphate <=> Pyridoxal phosphate. Pyridoxine phosphate + Oxygen <=> Hydrogen peroxide + Pyridoxal phosphate (R00278, EC 1.4.3.5). Catalysed by pyridoxamine 5'-phosphate oxidase: pdxH (ID128_02720).
IMP <=> Inosine. IMP + H2O <=> Inosine + Orthophosphate (R01126, EC 3.1.3.5). Catalysed by 5'/3'-nucleotidase: surE (ID128_05000).
AMP <=> Adenosine. AMP + H2O <=> Adenosine + Orthophosphate (R00183, EC 3.1.3.5). Catalysed by 5'/3'-nucleotidase: surE.
Thiamine <=> Thiamin diphosphate. ATP + Thiamine <=> AMP + Thiamin diphosphate (R00619, EC 2.7.6.2). Catalysed by thiamine pyrophosphokinase: ID128_04425.
L-Glutamine <=> Carbamoyl phosphate. 2 ATP + L-Glutamine + HCO3- + H2O <=> 2 ADP + Orthophosphate + L-Glutamate + Carbamoyl phosphate (R00575, EC 6.3.5.5). Catalysed by carbamoyl-phosphate synthase large subunit: carB (ID128_03510).
Orotate + 5-Phospho-alpha-D-ribose 1-diphosphate <=> Orotidine 5'-phosphate. Orotidine 5'-phosphate + Diphosphate <=> Orotate + 5-Phospho-alpha-D-ribose 1-diphosphate (R01870, EC 2.4.2.10). Catalysed by orotate phosphoribosyltransferase: ID128_00570.
Orotidine 5'-phosphate <=> UMP. Orotidine 5'-phosphate <=> UMP + CO2 (R00965, EC 4.1.1.23). Catalysed by orotidine-5'-phosphate decarboxylase: pyrF (ID128_05520).
(2R)-3-Sulfolactate <=> 3-Sulfopyruvate. (2R)-3-Sulfolactate + NAD+ <=> 3-Sulfopyruvate + NADH + H+ (R07136, EC 1.1.1.37). Catalysed by malate dehydrogenase: mdh.
Dephospho-CoA <=> CoA. ATP + Dephospho-CoA <=> ADP + CoA (R00130, EC 2.7.1.24). Catalysed by dephospho-CoA kinase: coaE (ID128_05665).
ADP <=> ATP. ATP + NDP <=> ADP + Nucleoside triphosphate (R00331, EC 2.7.4.6). Catalysed by nucleoside-diphosphate kinase: ndk.
UDP <=> UTP. ATP + UDP <=> ADP + UTP (R00156, EC 2.7.4.6). Catalysed by nucleoside-diphosphate kinase: ndk.
CTP <=> CDP. ATP + CDP <=> ADP + CTP (R00570, EC 2.7.4.6). Catalysed by nucleoside-diphosphate kinase: ndk.
Dihydrolipoylprotein <=> Lipoylprotein. Dihydrolipoylprotein + NAD+ <=> Lipoylprotein + NADH + H+ (R03815, EC 1.8.1.4). Catalysed by dihydrolipoyl dehydrogenase: lpdA.
GMP <=> Guanosine. GMP + H2O <=> Guanosine + Orthophosphate (R01227, EC 3.1.3.5). Catalysed by 5'/3'-nucleotidase: surE.
Ubiquinone + NADH + H+ => Ubiquinol + NAD+. Ubiquinone + NADH + H+ + 4 H+ <=> Ubiquinol + NAD+ + 4 H+ (R11945, EC 7.1.1.2). Catalysed by NADH-quinone oxidoreductase subunit D: ID128_02290; NADH-quinone oxidoreductase subunit E: nuoE (ID128_02125); NADH-quinone oxidoreductase subunit F: nuoF (ID128_01210); NADH-quinone oxidoreductase subunit H: nuoH (ID128_03175); NADH-quinone oxidoreductase subunit I: nuoI (ID128_03700); NADH-quinone oxidoreductase subunit K: nuoK (ID128_03310); NADH-quinone oxidoreductase subunit L: nuoL (ID128_03315).
2-Oxoadipate <=> Glutaryl-CoA. 2-Oxoadipate + CoA + NAD+ <=> Glutaryl-CoA + CO2 + NADH + H+ (R01933, EC 1.2.1.-). Catalysed by dihydrolipoyl dehydrogenase: lpdA; 2-oxoglutarate dehydrogenase E2 component (dihydrolipoamide succinyltransferase): odhB.
Malonyl-[acyl-carrier protein] + Hexadecanoyl-[acp] <=> 3-Oxostearoyl-[acp]. Hexadecanoyl-[acp] + Malonyl-[acyl-carrier protein] <=> 3-Oxostearoyl-[acp] + Acyl-carrier protein + CO2 (R07762, EC 2.3.1.179). Catalysed by 3-oxoacyl-[acyl-carrier-protein] synthase II: fabF.
3-Oxostearoyl-[acp] <=> (3R)-3-Hydroxyoctadecanoyl-[acyl-carrier protein]. 3-Oxostearoyl-[acp] + NADPH + H+ <=> (3R)-3-Hydroxyoctadecanoyl-[acyl-carrier protein] + NADP+ (R07763, EC 1.1.1.100). Catalysed by 3-oxoacyl-[acyl-carrier protein] reductase: fabG.
(3R)-3-Hydroxyoctadecanoyl-[acyl-carrier protein] <=> (2E)-Octadecenoyl-[acp]. (3R)-3-Hydroxyoctadecanoyl-[acyl-carrier protein] <=> (2E)-Octadecenoyl-[acp] + H2O (R07764, EC 2.3.1.-, 4.2.1.-). Catalysed by 3-hydroxyacyl-[acyl-carrier-protein] dehydratase: fabZ.
L-Glutamate <=> L-Glutamine. L-Glutamine + H2O <=> L-Glutamate + Ammonia (R00256, EC 6.3.5.5). Catalysed by carbamoyl-phosphate synthase large subunit: carB.
L-Glutamate <=> (S)-1-Pyrroline-5-carboxylate. (S)-1-Pyrroline-5-carboxylate + NAD+ + 2 H2O <=> L-Glutamate + NADH + H+ (R00707, EC 1.2.1.88). Catalysed by RHH-type transcriptional regulator, proline utilization regulon repressor / proline dehydrogenase / delta 1-pyrroline-5-carboxylate dehydrogenase: putA.
L-erythro-4-Hydroxyglutamate <=> L-1-Pyrroline-3-hydroxy-5-carboxylate. L-1-Pyrroline-3-hydroxy-5-carboxylate + NAD+ + 2 H2O <=> L-erythro-4-Hydroxyglutamate + NADH + H+ (R04444, EC 1.2.1.88). Catalysed by RHH-type transcriptional regulator, proline utilization regulon repressor / proline dehydrogenase / delta 1-pyrroline-5-carboxylate dehydrogenase: putA.
L-erythro-4-Hydroxyglutamate <=> L-1-Pyrroline-3-hydroxy-5-carboxylate. L-1-Pyrroline-3-hydroxy-5-carboxylate + NADP+ + 2 H2O <=> L-erythro-4-Hydroxyglutamate + NADPH + H+ (R04445, EC 1.2.1.88). Catalysed by RHH-type transcriptional regulator, proline utilization regulon repressor / proline dehydrogenase / delta 1-pyrroline-5-carboxylate dehydrogenase: putA.
L-erythro-4-Hydroxyglutamate <=> L-4-Hydroxyglutamate semialdehyde. L-erythro-4-Hydroxyglutamate + NADH + H+ <=> L-4-Hydroxyglutamate semialdehyde + NAD+ + H2O (R05051, EC 1.2.1.88). Catalysed by RHH-type transcriptional regulator, proline utilization regulon repressor / proline dehydrogenase / delta 1-pyrroline-5-carboxylate dehydrogenase: putA.
Pyruvate <=> Acetyl-CoA. Pyruvate + CoA + NAD+ <=> Acetyl-CoA + CO2 + NADH + H+ (R00209, EC 1.2.1.104). Catalysed by pyruvate dehydrogenase E1 component subunit alpha: pdhA (ID128_05405); pyruvate dehydrogenase E1 component subunit beta: ID128_00425; dihydrolipoyl dehydrogenase: lpdA; pyruvate dehydrogenase E2 component (dihydrolipoyllysine-residue acetyltransferase): ID128_03110.
2-Oxoglutarate <=> Succinyl-CoA. 2-Oxoglutarate + CoA + NAD+ <=> Succinyl-CoA + CO2 + NADH + H+ (R08549, EC 1.2.1.105). Catalysed by 2-oxoglutarate dehydrogenase E1 component: ID128_03470; dihydrolipoyl dehydrogenase: lpdA; 2-oxoglutarate dehydrogenase E2 component (dihydrolipoamide succinyltransferase): odhB.
Itaconate <=> Itaconyl-CoA. ATP + Itaconate + CoA <=> ADP + Orthophosphate + Itaconyl-CoA (R02404, EC 6.2.1.5). Catalysed by succinyl-CoA synthetase alpha subunit: sucD; succinyl-CoA synthetase beta subunit: sucC.
Xanthosine 5'-phosphate <=> Xanthosine. Xanthosine 5'-phosphate + H2O <=> Xanthosine + Orthophosphate (R02719, EC 3.1.3.5). Catalysed by 5'/3'-nucleotidase: surE.
dGTP <=> Deoxyguanosine. dGTP + H2O <=> Deoxyguanosine + Triphosphate (R01856, EC 3.1.5.1). Catalysed by dGTPase: ID128_03445.
Deoxyguanosine <=> dGMP. dGMP + H2O <=> Deoxyguanosine + Orthophosphate (R01968, EC 3.1.3.5). Catalysed by 5'/3'-nucleotidase: surE.
dAMP <=> Deoxyadenosine. dAMP + H2O <=> Deoxyadenosine + Orthophosphate (R02088, EC 3.1.3.5). Catalysed by 5'/3'-nucleotidase: surE.
Dimethylallyl diphosphate <=> tRNA containing 6-isopentenyladenosine. Dimethylallyl diphosphate + tRNA adenine <=> Diphosphate + tRNA containing 6-isopentenyladenosine (R01122, EC 2.5.1.75). Catalysed by tRNA dimethylallyltransferase: miaA (ID128_05795).
CTP <=> CMP. CTP + H2O <=> CMP + Diphosphate (R00515, EC 3.6.1.-). Catalysed by nucleoside triphosphate pyrophosphatase: maf (ID128_02860).
CMP <=> Cytidine. CMP + H2O <=> Cytidine + Orthophosphate (R00511, EC 3.1.3.5). Catalysed by 5'/3'-nucleotidase: surE.
L-Serine <=> 5,10-Methylenetetrahydromethanopterin. L-Serine + 5,6,7,8-Tetrahydromethanopterin <=> 5,10-Methylenetetrahydromethanopterin + Glycine + H2O (R09099, EC 2.1.2.1). Catalysed by glycine hydroxymethyltransferase: ID128_01290.
UMP <=> UTP. UTP + H2O <=> UMP + Diphosphate (R00662, EC 3.6.1.-). Catalysed by nucleoside triphosphate pyrophosphatase: maf.
UMP <=> Uridine. UMP + H2O <=> Uridine + Orthophosphate (R00963, EC 3.1.3.5). Catalysed by 5'/3'-nucleotidase: surE.
2-Polyprenyl-6-methoxyphenol <=> 2-Polyprenyl-6-methoxy-1,4-benzoquinone. 2-Polyprenyl-6-methoxyphenol + Oxygen <=> 2-Polyprenyl-6-methoxy-1,4-benzoquinone + H2O (R08773, EC 1.14.13.-). Catalysed by 2-octaprenyl-6-methoxyphenol hydroxylase: ubiH.
2-Polyprenyl-6-methoxy-1,4-benzoquinone <=> 2-Polyprenyl-3-methyl-6-methoxy-1,4-benzoquinone. 2-Polyprenyl-6-methoxy-1,4-benzoquinone + S-Adenosyl-L-methionine <=> 2-Polyprenyl-3-methyl-6-methoxy-1,4-benzoquinone + S-Adenosyl-L-homocysteine (R08774). Catalysed by demethylmenaquinone methyltransferase / 2-methoxy-6-polyprenyl-1,4-benzoquinol methylase: ubiE.
Links Ubiquinol and Ubiquinone. 2 Ubiquinol + Oxygen + 4 H+ <=> 2 Ubiquinone + 2 H2O + 4 H+ (R11325, EC 7.1.1.7). Catalysed by cytochrome bd ubiquinol oxidase subunit II: cydB (ID128_00250).
UDP-N-acetylmuramoyl-L-alanyl-gamma-D-glutamyl-meso-2,6-diaminopimelate <=> UDP-N-acetylmuramoyl-L-alanyl-D-glutamyl-6-carboxy-L-lysyl-D-alanyl-D-alanine. ATP + UDP-N-acetylmuramoyl-L-alanyl-gamma-D-glutamyl-meso-2,6-diaminopimelate + D-Alanyl-D-alanine <=> ADP + Orthophosphate + UDP-N-acetylmuramoyl-L-alanyl-D-glutamyl-6-carboxy-L-lysyl-D-alanyl-D-alanine (R04617, EC 6.3.2.10). Catalysed by UDP-N-acetylmuramoyl-tripeptide--D-alanyl-D-alanine ligase: ID128_00700.
Nicotinate D-ribonucleotide <=> Nicotinate D-ribonucleoside. Nicotinate D-ribonucleotide + H2O <=> Nicotinate D-ribonucleoside + Orthophosphate (R03346, EC 3.1.3.5). Catalysed by 5'/3'-nucleotidase: surE.
dGDP <=> dGMP. ATP + dGMP <=> ADP + dGDP (R02090, EC 2.7.4.8). Catalysed by guanylate kinase: gmk.
Pyridoxal phosphate <=> Pyridoxamine phosphate. Pyridoxamine phosphate + H2O + Oxygen <=> Pyridoxal phosphate + Ammonia + Hydrogen peroxide (R00277, EC 1.4.3.5). Catalysed by pyridoxamine 5'-phosphate oxidase: pdxH.
Thiamine <=> 5-(2-Hydroxyethyl)-4-methylthiazole + 4-Amino-5-hydroxymethyl-2-methylpyrimidine. Thiamine + H2O <=> 4-Amino-5-hydroxymethyl-2-methylpyrimidine + 5-(2-Hydroxyethyl)-4-methylthiazole + H+ (R02133, EC 3.5.99.2). Catalysed by thiaminase (transcriptional activator TenA): ID128_04100.
4-Amino-5-aminomethyl-2-methylpyrimidine <=> 4-Amino-5-hydroxymethyl-2-methylpyrimidine. 4-Amino-5-aminomethyl-2-methylpyrimidine + H2O <=> 4-Amino-5-hydroxymethyl-2-methylpyrimidine + Ammonia (R09993, EC 3.5.99.2). Catalysed by thiaminase (transcriptional activator TenA): ID128_04100.
dTTP <=> dTMP. dTTP + H2O <=> dTMP + Diphosphate (R11323, EC 3.6.1.-). Catalysed by nucleoside triphosphate pyrophosphatase: maf.
Thymidine <=> dTMP. dTMP + H2O <=> Thymidine + Orthophosphate (R01569, EC 3.1.3.5). Catalysed by 5'/3'-nucleotidase: surE.
Biotin <=> Biotinyl-5'-AMP. ATP + Biotin <=> Diphosphate + Biotinyl-5'-AMP (R01074, EC 6.3.4.15). Catalysed by BirA family transcriptional regulator, biotin operon repressor / biotin---[acetyl-CoA-carboxylase] ligase: ID128_03330.
Biotinyl-5'-AMP <=> Holo-[carboxylase]. Biotinyl-5'-AMP + Apo-[carboxylase] <=> AMP + Holo-[carboxylase] (R05145, EC 6.3.4.15). Catalysed by BirA family transcriptional regulator, biotin operon repressor / biotin---[acetyl-CoA-carboxylase] ligase: ID128_03330.
L-Glutamate 5-semialdehyde <=> L-Glutamate. L-Glutamate 5-semialdehyde + NAD+ + H2O <=> L-Glutamate + NADH + H+ (R00245, EC 1.2.1.88). Catalysed by RHH-type transcriptional regulator, proline utilization regulon repressor / proline dehydrogenase / delta 1-pyrroline-5-carboxylate dehydrogenase: putA.
CDP-diacylglycerol <=> Phosphatidylglycerophosphate. CDP-diacylglycerol + sn-Glycerol 3-phosphate <=> CMP + Phosphatidylglycerophosphate (R01801, EC 2.7.8.5). Catalysed by CDP-diacylglycerol---glycerol-3-phosphate 3-phosphatidyltransferase: pgsA (ID128_00340).
Cys-Gly <=> Glycine + L-Cysteine. Cys-Gly + H2O <=> L-Cysteine + Glycine (R00899, EC 3.4.11.1). Catalysed by leucyl aminopeptidase: ID128_00050.
R-S-Cysteinylglycine <=> S-Substituted L-cysteine. R-S-Cysteinylglycine + H2O <=> S-Substituted L-cysteine + Glycine (R04951, EC 3.4.11.1). Catalysed by leucyl aminopeptidase: ID128_00050.
ITP <=> IDP. ATP + IDP <=> ADP + ITP (R00722, EC 2.7.4.6). Catalysed by nucleoside-diphosphate kinase: ndk.
Deoxycytidine <=> dCMP. dCMP + H2O <=> Deoxycytidine + Orthophosphate (R01664, EC 3.1.3.5). Catalysed by 5'/3'-nucleotidase: surE.
Pyridoxal <=> Pyridoxamine. Pyridoxamine + H2O + Oxygen <=> Pyridoxal + Ammonia + Hydrogen peroxide (R01710, EC 1.4.3.5). Catalysed by pyridoxamine 5'-phosphate oxidase: pdxH.
Pyridoxal <=> Pyridoxine. Pyridoxine + Oxygen <=> Pyridoxal + Hydrogen peroxide (R01711, EC 1.4.3.5). Catalysed by pyridoxamine 5'-phosphate oxidase: pdxH.
Nicotinamide-beta-riboside <=> Nicotinamide D-ribonucleotide. Nicotinamide D-ribonucleotide + H2O <=> Nicotinamide-beta-riboside + Orthophosphate (R02323, EC 3.1.3.5). Catalysed by 5'/3'-nucleotidase: surE.
Deoxyuridine <=> dUMP. dUMP + H2O <=> Deoxyuridine + Orthophosphate (R02102, EC 3.1.3.5). Catalysed by 5'/3'-nucleotidase: surE.
3-Oxoacyl-[acyl-carrier protein] <=> (3R)-3-Hydroxyacyl-[acyl-carrier protein]. (3R)-3-Hydroxyacyl-[acyl-carrier protein] + NADP+ <=> 3-Oxoacyl-[acyl-carrier protein] + NADPH + H+ (R02767, EC 1.1.1.100). Catalysed by 3-oxoacyl-[acyl-carrier protein] reductase: fabG.
(3R)-3-Hydroxyacyl-[acyl-carrier protein] <=> trans-2,3-Dehydroacyl-[acyl-carrier protein]. (3R)-3-Hydroxyacyl-[acyl-carrier protein] <=> trans-2,3-Dehydroacyl-[acyl-carrier protein] + H2O (R10208, EC 4.2.1.59). Catalysed by 3-hydroxyacyl-[acyl-carrier-protein] dehydratase: fabZ.
UDP-N-acetylmuramoyl-L-alanine <=> UDP-N-acetylmuramoyl-L-alanyl-D-glutamate. ATP + UDP-N-acetylmuramoyl-L-alanine + D-Glutamate <=> ADP + Orthophosphate + UDP-N-acetylmuramoyl-L-alanyl-D-glutamate (R02783, EC 6.3.2.9). Catalysed by UDP-N-acetylmuramoylalanine--D-glutamate ligase: ID128_04685.
UDP-N-acetylmuramoyl-L-alanyl-gamma-D-glutamyl-L-lysine <=> UDPMurNAc(oyl-L-Ala-D-gamma-Glu-L-Lys-D-Ala-D-Ala). ATP + UDP-N-acetylmuramoyl-L-alanyl-gamma-D-glutamyl-L-lysine + D-Alanyl-D-alanine <=> ADP + Orthophosphate + UDPMurNAc(oyl-L-Ala-D-gamma-Glu-L-Lys-D-Ala-D-Ala) (R04573, EC 6.3.2.10). Catalysed by UDP-N-acetylmuramoyl-tripeptide--D-alanyl-D-alanine ligase: ID128_00700.
UDP-N-acetylmuramoyl-L-alanine <=> UDP-N-acetylmuramate. ATP + UDP-N-acetylmuramate + L-Alanine <=> ADP + Orthophosphate + UDP-N-acetylmuramoyl-L-alanine (R03193, EC 6.3.2.8). Catalysed by UDP-N-acetylmuramate--alanine ligase: murC (ID128_01890).
3'-AMP <=> Adenosine. 3'-AMP + H2O <=> Adenosine + Orthophosphate (R01562, EC 3.1.3.6). Catalysed by 5'/3'-nucleotidase: surE.
3'-UMP <=> Uridine. 3'-UMP + H2O <=> Uridine + Orthophosphate (R01877, EC 3.1.3.6). Catalysed by 5'/3'-nucleotidase: surE.
Carbamate <=> Carbamoyl phosphate. ATP + Carbamate <=> ADP + Carbamoyl phosphate (R01395, EC 6.3.5.5). Catalysed by carbamoyl-phosphate synthase large subunit: carB.
Glutaminyl-tRNA <=> L-Glutamyl-tRNA(Gln). Glutaminyl-tRNA + L-Glutamate + Orthophosphate + ADP <=> L-Glutamyl-tRNA(Gln) + L-Glutamine + ATP + H2O (R03905, EC 6.3.5.7). Catalysed by aspartyl-tRNA(Asn)/glutamyl-tRNA(Gln) amidotransferase subunit A: gatA (ID128_02020); aspartyl-tRNA(Asn)/glutamyl-tRNA(Gln) amidotransferase subunit B: gatB (ID128_05160).
3'-CMP <=> Cytidine. 3'-CMP + H2O <=> Cytidine + Orthophosphate (R02370, EC 3.1.3.6). Catalysed by 5'/3'-nucleotidase: surE.
L-Selenomethionine <=> Selenomethionyl-tRNA(Met). ATP + L-Selenomethionine + tRNA(Met) <=> AMP + Diphosphate + Selenomethionyl-tRNA(Met) (R04773, EC 6.1.1.10). Catalysed by methionyl-tRNA synthetase: ID128_04365.
Guanosine 3'-phosphate <=> Guanosine. Guanosine 3'-phosphate + H2O <=> Guanosine + Orthophosphate (R02148, EC 3.1.3.6). Catalysed by 5'/3'-nucleotidase: surE.
(S)-2-Aminobutanoate <=> gamma-L-Glutamyl-L-2-aminobutyrate. ATP + L-Glutamate + (S)-2-Aminobutanoate <=> ADP + Orthophosphate + gamma-L-Glutamyl-L-2-aminobutyrate (R10993, EC 6.3.2.2). Catalysed by glutamate---cysteine ligase: gshA.
gamma-L-Glutamyl-L-2-aminobutyrate <=> Ophthalmate. ATP + gamma-L-Glutamyl-L-2-aminobutyrate + Glycine <=> ADP + Orthophosphate + Ophthalmate (R10994, EC 6.3.2.3). Catalysed by glutathione synthase: gshB.
Acyl-[acyl-carrier protein] <=> Acyl phosphate. Acyl-[acyl-carrier protein] + Orthophosphate <=> Acyl phosphate + Acyl-carrier protein (R12240, EC 2.3.1.274). Catalysed by phosphate acyltransferase: plsX (ID128_03360).
Acyl-[acyl-carrier protein] + Malonyl-[acyl-carrier protein] <=> 3-Oxoacyl-[acyl-carrier protein] + CO2 + Acyl-carrier protein (R02768, EC 2.3.1.179). Catalysed by 3-oxoacyl-[acyl-carrier-protein] synthase II: fabF.

## Other genes on the map
petA (ID128_02595): ubiquinol-cytochrome c reductase iron-sulfur subunit [K00411; EC 7.1.1.8]
ID128_01630: hypothetical protein [K02109]
ID128_01635: F0F1 ATP synthase subunit C [K02110]
atpD (ID128_02520): F-type H+/Na+-transporting ATPase subunit beta [K02112; EC 7.1.2.2, 7.2.2.1]
atpH (ID128_04275): F-type H+-transporting ATPase subunit delta [K02113]
ID128_00970: cytochrome c oxidase assembly protein [K02258]
ctaD (ID128_05430): cytochrome c oxidase subunit I [K02274; EC 7.1.1.9]
coxB (ID128_05425): cytochrome c oxidase subunit II [K02275; EC 7.1.1.9]

## Modules complete in this genome
De novo purine biosynthesis, PRPP + glutamine => IMP (M00048)
Adenine ribonucleotide biosynthesis, IMP => ADP,ATP (M00049)
Guanine ribonucleotide biosynthesis, IMP => GDP,GTP (M00050)
NADH:quinone oxidoreductase, prokaryotes (M00144)
Succinate dehydrogenase, prokaryotes (M00149)
Citrate cycle, first carbon oxidation, oxaloacetate => 2-oxoglutarate (M00010)
Citrate cycle, second carbon oxidation, 2-oxoglutarate => oxaloacetate (M00011)
Glutathione biosynthesis, glutamate => glutathione (M00118)
Cytochrome bc1 complex respiratory unit (M00151)
Cytochrome c oxidase, prokaryotes (M00155)
F-type ATPase, prokaryotes and chloroplasts (M00157)
Fatty acid biosynthesis, elongation (M00083)
Pyruvate oxidation, pyruvate => acetyl-CoA (M00307)
Lipoic acid biosynthesis, plants and bacteria, octanoyl-ACP => dihydrolipoyl-E2/H (M00881)
Pyrimidine deoxyribonucleotide biosynthesis, UDP => dTTP (M00938)
Proline degradation, proline => glutamate (M00970)
